# Cardiolipin Biosynthesis CL(16:0/18:0/18:0/18:2(9Z,11Z)) (SMP0238044, PW239791)

Organism: Homo sapiens
Category: Metabolite Pathway / Metabolic

## Description
Cardiolipin (CL) is an important component of the inner mitochondrial membrane where it constitutes about 20% of the total lipid composition. It is essential for the optimal function of numerous enzymes that are involved in mitochondrial energy metabolism (Wikipedia). Cardiolipin biosynthesis occurs mainly in the mitochondria, but there also exists an alternative synthesis route for CDP-diacylglycerol that takes place in the endoplasmic reticulum. This second route may supplement this pathway. All membrane-localized enzymes are coloured dark green in the image. First, dihydroxyacetone phosphate (or glycerone phosphate) from glycolysis is used by the cytosolic enzyme glycerol-3-phosphate dehydrogenase [NAD(+)] to synthesize sn-glycerol 3-phosphate. Second, the mitochondrial outer membrane enzyme glycerol-3-phosphate acyltransferase esterifies an acyl-group to the sn-1 position of sn-glycerol 3-phosphate to form 1-acyl-sn-glycerol 3-phosphate (lysophosphatidic acid or LPA). Third, the enzyme 1-acyl-sn-glycerol-3-phosphate acyltransferase converts LPA into phosphatidic acid (PA or 1,2-diacyl-sn-glycerol 3-phosphate) by esterifying an acyl-group to the sn-2 position of the glycerol backbone. PA is then transferred to the inner mitochondrial membrane to continue cardiolipin synthesis. Fourth, magnesium-dependent phosphatidate cytidylyltransferase catalyzes the conversion of PA into CDP-diacylglycerol. Fifth, CDP-diacylglycerol--glycerol-3-phosphate 3-phosphatidyltransferase synthesizes phosphatidylglycerophosphate (PGP). Sixth, phosphatidylglycerophosphatase and protein-tyrosine phosphatase dephosphorylates PGP to form phosphatidylglycerol (PG). Last, cardiolipin synthase catalyzes the synthesis of cardiolipin by transferring a phosphatidyl group from a second CDP-diacylglycerol to PG. It requires a divalent metal cation cofactor.

## Reactions among these elements
1. Dihydroxyacetone phosphate + NADH => Glycerol 3-phosphate + NAD; enzyme: Glycerol-3-phosphate dehydrogenase [NAD(+)], cytoplasmic (GPD1)
2. LysoPA(16:0/0:0) + Stearoyl-CoA => PA(16:0/18:0) + Coenzyme A; enzyme: 1-Acyl-sn-glycerol-3-phosphate acyltransferase epsilon (AGPAT5)
3. Cytidine triphosphate + PA(16:0/18:0) => Pyrophosphate + CDP-DG(16:0/18:0); enzyme: Phosphatidate cytidylyltransferase 2 (CDS2)
4. CDP-DG(16:0/18:0) + Glycerol 3-phosphate => PGP(16:0/18:0) + Cytidine monophosphate; enzyme: CDP-diacylglycerol--glycerol-3-phosphate 3-phosphatidyltransferase, mitochondrial (PGS1)

## Proteins
Glycerol-3-phosphate dehydrogenase [NAD(+)], cytoplasmic (GPD1, P21695); 1-Acyl-sn-glycerol-3-phosphate acyltransferase epsilon (AGPAT5, Q9NUQ2); Phosphatidate cytidylyltransferase 2 (CDS2, O95674); CDP-diacylglycerol--glycerol-3-phosphate 3-phosphatidyltransferase, mitochondrial (PGS1, Q32NB8); Phosphatidylglycerophosphatase and protein-tyrosine phosphatase 1 (PTPMT1, Q8WUK0); Cardiolipin synthase (CRLS1, Q9UJA2); Glycerol-3-phosphate acyltransferase

## Genes in the diagram
GPAM

## Metabolites
CDP-DG(16:0/18:0); Coenzyme A; Cytidine monophosphate; Cytidine triphosphate; Dihydroxyacetone phosphate; Glycerol 3-phosphate; Hydrogen Ion; LysoPA(16:0/0:0); NAD; NADH; PA(16:0/18:0); PG(16:0/16:0); PGP(16:0/18:0); Phosphate; Pyrophosphate; Stearoyl-CoA; Water

## References
PMID 16678169, PMID 21173190, PMID 22409430, PMID 16460752, PMID 24549054, PMID 7772607, PMID 14702039, PMID 17974005